Pathway: Biosynthesis of amino acids - Paraburkholderia sprentiae
KEGG pathway pspw01230
Organism: Paraburkholderia sprentiae (Prokaryotes > Bacteria > Betaproteobacteria > Paraburkholderia)
Derived from the reference map by orthology, which does not show that the pathway is active here.
Class: Pathway map

Valine/isoleucine biosynthesis, pyruvate => valine / 2-oxobutanoate => isoleucine (module M00019, complete in this genome)
Step 1: Pyruvate => (S)-2-Acetolactate. (S)-2-Acetolactate + CO2 <=> 2 Pyruvate (R00226, EC 2.2.1.6). Catalysed by acetolactate synthase I/II/III large subunit: BJG93_07950, BJG93_08340, BJG93_13055, BJG93_19265, BJG93_22420; acetolactate synthase I/III small subunit: ilvN (BJG93_07945).
Step 2: (S)-2-Acetolactate <=> 3-Hydroxy-3-methyl-2-oxobutanoic acid (R05071, EC 1.1.1.86). Catalysed by ketol-acid reductoisomerase: ilvC (BJG93_07940).
Step 3: 3-Hydroxy-3-methyl-2-oxobutanoic acid => (R)-2,3-Dihydroxy-3-methylbutanoate. (R)-2,3-Dihydroxy-3-methylbutanoate + NADP+ <=> 3-Hydroxy-3-methyl-2-oxobutanoic acid + NADPH + H+ (R04440, EC 1.1.1.86). Catalysed by ketol-acid reductoisomerase: ilvC.
  Alternative to steps 2-3: (S)-2-Acetolactate => (R)-2,3-Dihydroxy-3-methylbutanoate. (R)-2,3-Dihydroxy-3-methylbutanoate + NADP+ <=> (S)-2-Acetolactate + NADPH + H+ (R04439, EC 1.1.1.86). Catalysed by ketol-acid reductoisomerase: ilvC.
Step 4: (R)-2,3-Dihydroxy-3-methylbutanoate => 3-Methyl-2-oxobutanoic acid. (R)-2,3-Dihydroxy-3-methylbutanoate <=> 3-Methyl-2-oxobutanoic acid + H2O (R04441, EC 4.2.1.9). Catalysed by dihydroxy-acid dehydratase: ilvD (BJG93_09205), ilvD (BJG93_23135).
Step 5: 3-Methyl-2-oxobutanoic acid <=> L-Valine. L-Valine + 2-Oxoglutarate <=> 3-Methyl-2-oxobutanoic acid + L-Glutamate (R01214, EC 2.6.1.42). Catalysed by branched-chain amino acid aminotransferase: BJG93_15920.
Step 6: New starting compound: 2-Oxobutanoate => (S)-2-Aceto-2-hydroxybutanoate. Pyruvate + 2-Oxobutanoate <=> (S)-2-Aceto-2-hydroxybutanoate + CO2 (R08648, EC 2.2.1.6). Catalysed by acetolactate synthase I/II/III large subunit: BJG93_07950, BJG93_08340, BJG93_13055, BJG93_19265, BJG93_22420; acetolactate synthase I/III small subunit: ilvN.
Step 7: (S)-2-Aceto-2-hydroxybutanoate <=> (R)-3-Hydroxy-3-methyl-2-oxopentanoate (R05069, EC 1.1.1.86). Catalysed by ketol-acid reductoisomerase: ilvC.
Step 8: (R)-3-Hydroxy-3-methyl-2-oxopentanoate => (R)-2,3-Dihydroxy-3-methylpentanoate. (R)-2,3-Dihydroxy-3-methylpentanoate + NADP+ <=> (R)-3-Hydroxy-3-methyl-2-oxopentanoate + NADPH + H+ (R05068, EC 1.1.1.86). Catalysed by ketol-acid reductoisomerase: ilvC.
Step 9: (R)-2,3-Dihydroxy-3-methylpentanoate => (S)-3-Methyl-2-oxopentanoic acid. (R)-2,3-Dihydroxy-3-methylpentanoate <=> (S)-3-Methyl-2-oxopentanoic acid + H2O (R05070, EC 4.2.1.9). Catalysed by dihydroxy-acid dehydratase: ilvD.
Step 10: (S)-3-Methyl-2-oxopentanoic acid <=> L-Isoleucine. L-Isoleucine + 2-Oxoglutarate <=> (S)-3-Methyl-2-oxopentanoic acid + L-Glutamate (R02199, EC 2.6.1.42). Catalysed by branched-chain amino acid aminotransferase: BJG93_15920.

Lysine biosynthesis, succinyl-DAP pathway, aspartate => lysine (module M00016, complete in this genome)
Step 1: L-Aspartate => 4-Phospho-L-aspartate. ATP + L-Aspartate <=> ADP + 4-Phospho-L-aspartate (R00480, EC 2.7.2.4). Catalysed by aspartate kinase: BJG93_03300.
Step 2: 4-Phospho-L-aspartate => L-Aspartate 4-semialdehyde. L-Aspartate 4-semialdehyde + Orthophosphate + NADP+ <=> 4-Phospho-L-aspartate + NADPH + H+ (R02291, EC 1.2.1.11). Catalysed by aspartate-semialdehyde dehydrogenase: asd (BJG93_21020).
Step 3: L-Aspartate 4-semialdehyde => (2S,4S)-4-Hydroxy-2,3,4,5-tetrahydrodipicolinate. L-Aspartate 4-semialdehyde + Pyruvate <=> (2S,4S)-4-Hydroxy-2,3,4,5-tetrahydrodipicolinate + H2O (R10147, EC 4.3.3.7). Catalysed by 4-hydroxy-tetrahydrodipicolinate synthase: dapA (BJG93_03095).
Step 4: (2S,4S)-4-Hydroxy-2,3,4,5-tetrahydrodipicolinate => 2,3,4,5-Tetrahydrodipicolinate. 2,3,4,5-Tetrahydrodipicolinate + NAD+ + H2O <=> (2S,4S)-4-Hydroxy-2,3,4,5-tetrahydrodipicolinate + NADH + H+ (R04198, EC 1.17.1.8). Catalysed by 4-hydroxy-tetrahydrodipicolinate reductase: dapB (BJG93_15415). Alternatively: 2,3,4,5-Tetrahydrodipicolinate + NADP+ + H2O <=> (2S,4S)-4-Hydroxy-2,3,4,5-tetrahydrodipicolinate + NADPH + H+ (R04199, EC 1.17.1.8). Catalysed by 4-hydroxy-tetrahydrodipicolinate reductase: dapB.
Step 5: 2,3,4,5-Tetrahydrodipicolinate => N-Succinyl-2-L-amino-6-oxoheptanedioate. Succinyl-CoA + 2,3,4,5-Tetrahydrodipicolinate + H2O <=> CoA + N-Succinyl-2-L-amino-6-oxoheptanedioate (R04365, EC 2.3.1.117). Catalysed by 2,3,4,5-tetrahydropyridine-2,6-dicarboxylate N-succinyltransferase: dapD (BJG93_03530).
Step 6: N-Succinyl-2-L-amino-6-oxoheptanedioate => N-Succinyl-LL-2,6-diaminoheptanedioate. N-Succinyl-LL-2,6-diaminoheptanedioate + 2-Oxoglutarate <=> N-Succinyl-2-L-amino-6-oxoheptanedioate + L-Glutamate (R04475, EC 2.6.1.17). Catalysed by acetylornithine/N-succinyldiaminopimelate aminotransferase: BJG93_00240; N-succinyldiaminopimelate aminotransferase: dapC (BJG93_03535).
Step 7: N-Succinyl-LL-2,6-diaminoheptanedioate => LL-2,6-Diaminoheptanedioate. N-Succinyl-LL-2,6-diaminoheptanedioate + H2O <=> Succinate + LL-2,6-Diaminoheptanedioate (R02734, EC 3.5.1.18). Catalysed by succinyl-diaminopimelate desuccinylase: dapE (BJG93_03520).
Step 8: LL-2,6-Diaminoheptanedioate <=> meso-2,6-Diaminoheptanedioate (R02735, EC 5.1.1.7). Catalysed by diaminopimelate epimerase: dapF (BJG93_12210).
Step 9: meso-2,6-Diaminoheptanedioate => L-Lysine. meso-2,6-Diaminoheptanedioate <=> L-Lysine + CO2 (R00451, EC 4.1.1.20). Catalysed by diaminopimelate decarboxylase: lysA (BJG93_14200).

Histidine biosynthesis, PRPP => histidine (module M00026, complete in this genome)
Step 1: 5-Phospho-alpha-D-ribose 1-diphosphate => 1-(5-Phospho-D-ribosyl)-ATP. 1-(5-Phospho-D-ribosyl)-ATP + Diphosphate <=> ATP + 5-Phospho-alpha-D-ribose 1-diphosphate (R01071, EC 2.4.2.17). Catalysed by ATP phosphoribosyltransferase: BJG93_14405; ATP phosphoribosyltransferase regulatory subunit: BJG93_03180.
Step 2: 1-(5-Phospho-D-ribosyl)-ATP => Phosphoribosyl-AMP. 1-(5-Phospho-D-ribosyl)-ATP + H2O <=> Phosphoribosyl-AMP + Diphosphate (R04035, EC 3.6.1.31). Catalysed by phosphoribosyl-ATP pyrophosphohydrolase: BJG93_14445.
Step 3: Phosphoribosyl-AMP => 5-(5-Phospho-D-ribosylaminoformimino)-1-(5-phosphoribosyl)-imidazole-4-carboxamide. Phosphoribosyl-AMP + H2O <=> 5-(5-Phospho-D-ribosylaminoformimino)-1-(5-phosphoribosyl)-imidazole-4-carboxamide (R04037, EC 3.5.4.19). Catalysed by phosphoribosyl-AMP cyclohydrolase: hisI (BJG93_14440).
Step 4: 5-(5-Phospho-D-ribosylaminoformimino)-1-(5-phosphoribosyl)-imidazole-4-carboxamide <=> N-(5'-Phospho-D-1'-ribulosylformimino)-5-amino-1-(5''-phospho-D-ribosyl)-4-imidazolecarboxamide (R04640, EC 5.3.1.16). Catalysed by phosphoribosylformimino-5-aminoimidazole carboxamide ribotide isomerase: hisA (BJG93_14430), BJG93_19505.
Step 5: N-(5'-Phospho-D-1'-ribulosylformimino)-5-amino-1-(5''-phospho-D-ribosyl)-4-imidazolecarboxamide => D-erythro-1-(Imidazol-4-yl)glycerol 3-phosphate. N-(5'-Phospho-D-1'-ribulosylformimino)-5-amino-1-(5''-phospho-D-ribosyl)-4-imidazolecarboxamide + L-Glutamine <=> D-erythro-1-(Imidazol-4-yl)glycerol 3-phosphate + 1-(5'-Phosphoribosyl)-5-amino-4-imidazolecarboxamide + L-Glutamate (R04558, EC 4.3.2.10). Catalysed by imidazole glycerol-phosphate synthase subunit HisF: hisF (BJG93_14435); imidazole glycerol-phosphate synthase subunit HisH: hisH (BJG93_14425).
Step 6: D-erythro-1-(Imidazol-4-yl)glycerol 3-phosphate => 3-(Imidazol-4-yl)-2-oxopropyl phosphate. D-erythro-1-(Imidazol-4-yl)glycerol 3-phosphate <=> 3-(Imidazol-4-yl)-2-oxopropyl phosphate + H2O (R03457, EC 4.2.1.19). Catalysed by imidazoleglycerol-phosphate dehydratase: hisB (BJG93_14420).
Step 7: 3-(Imidazol-4-yl)-2-oxopropyl phosphate => L-Histidinol phosphate. L-Histidinol phosphate + 2-Oxoglutarate <=> 3-(Imidazol-4-yl)-2-oxopropyl phosphate + L-Glutamate (R03243, EC 2.6.1.9). Catalysed by histidinol-phosphate aminotransferase: hisC (BJG93_01165), hisC (BJG93_11080), hisC (BJG93_14415).
Step 8: L-Histidinol phosphate => L-Histidinol. Reaction R03013. No gene is listed for this step.
Step 9: L-Histidinol => L-Histidinal. L-Histidinol + NAD+ <=> L-Histidinal + NADH + H+ (R03012, EC 1.1.1.23). Catalysed by histidinol dehydrogenase: hisD (BJG93_14410).
Step 10: L-Histidinal => L-Histidine. L-Histidinal + H2O + NAD+ <=> L-Histidine + NADH + H+ (R01163, EC 1.1.1.23). Catalysed by histidinol dehydrogenase: hisD.

Tryptophan biosynthesis, chorismate => tryptophan (module M00023, complete in this genome)
Step 1: Chorismate => Anthranilate. Chorismate + Ammonia <=> Anthranilate + Pyruvate + H2O (R00985, EC 4.1.3.27). Catalysed by anthranilate synthase component I: trpE (BJG93_14850); anthranilate synthase component II: BJG93_14715. Alternatively: Chorismate + L-Glutamine <=> Anthranilate + Pyruvate + L-Glutamate (R00986, EC 4.1.3.27). Catalysed by anthranilate synthase component I: trpE; anthranilate synthase component II: BJG93_14715.
Step 2: Anthranilate => N-(5-Phospho-D-ribosyl)anthranilate. N-(5-Phospho-D-ribosyl)anthranilate + Diphosphate <=> Anthranilate + 5-Phospho-alpha-D-ribose 1-diphosphate (R01073, EC 2.4.2.18). Catalysed by anthranilate phosphoribosyltransferase: trpD (BJG93_14710).
Step 3: N-(5-Phospho-D-ribosyl)anthranilate <=> 1-(2-Carboxyphenylamino)-1-deoxy-D-ribulose 5-phosphate (R03509, EC 5.3.1.24). Catalysed by phosphoribosylanthranilate isomerase: BJG93_21005.
Step 4: 1-(2-Carboxyphenylamino)-1-deoxy-D-ribulose 5-phosphate => Indoleglycerol phosphate. 1-(2-Carboxyphenylamino)-1-deoxy-D-ribulose 5-phosphate <=> Indoleglycerol phosphate + CO2 + H2O (R03508, EC 4.1.1.48). Catalysed by indole-3-glycerol phosphate synthase: trpC (BJG93_14705).
Step 5: Indoleglycerol phosphate => L-Tryptophan. L-Serine + Indoleglycerol phosphate <=> L-Tryptophan + D-Glyceraldehyde 3-phosphate + H2O (R02722, EC 4.2.1.20). Catalysed by tryptophan synthase alpha chain: trpA (BJG93_20990); tryptophan synthase beta chain: trpB (BJG93_21000).

Ornithine biosynthesis, glutamate => ornithine (module M00028, complete in this genome)
Step 1: L-Glutamate => N-Acetyl-L-glutamate. Acetyl-CoA + L-Glutamate <=> CoA + N-Acetyl-L-glutamate (R00259, EC 2.3.1.1). Catalysed by glutamate N-acetyltransferase / amino-acid N-acetyltransferase: argJ (BJG93_15050); amino-acid N-acetyltransferase: argA (BJG93_02770).
Step 2: N-Acetyl-L-glutamate => N-Acetyl-L-glutamate 5-phosphate. ATP + N-Acetyl-L-glutamate <=> ADP + N-Acetyl-L-glutamate 5-phosphate (R02649, EC 2.7.2.8). Catalysed by acetylglutamate kinase: argB (BJG93_12260).
Step 3: N-Acetyl-L-glutamate 5-phosphate => N-Acetyl-L-glutamate 5-semialdehyde. N-Acetyl-L-glutamate 5-semialdehyde + Orthophosphate + NADP+ <=> N-Acetyl-L-glutamate 5-phosphate + NADPH + H+ (R03443, EC 1.2.1.38). Catalysed by N-acetyl-gamma-glutamyl-phosphate reductase: argC (BJG93_13785).
Step 4: N-Acetyl-L-glutamate 5-semialdehyde => N-Acetylornithine. N-Acetylornithine + 2-Oxoglutarate <=> N-Acetyl-L-glutamate 5-semialdehyde + L-Glutamate (R02283, EC 2.6.1.11). Catalysed by acetylornithine/N-succinyldiaminopimelate aminotransferase: BJG93_00240.
Step 5: N-Acetylornithine => L-Ornithine. N-Acetylornithine + H2O <=> Acetate + L-Ornithine (R00669, EC 3.5.1.16). Catalysed by acetylornithine deacetylase: argE (BJG93_05645). Alternatively: N-Acetylornithine + L-Glutamate <=> L-Ornithine + N-Acetyl-L-glutamate (R02282, EC 2.3.1.35). Catalysed by glutamate N-acetyltransferase / amino-acid N-acetyltransferase: argJ.

Glycolysis, core module involving three-carbon compounds (module M00002, complete in this genome)
Step 1: Glycerone phosphate <=> D-Glyceraldehyde 3-phosphate. D-Glyceraldehyde 3-phosphate <=> Glycerone phosphate (R01015, EC 5.3.1.1). Catalysed by triosephosphate isomerase (TIM): tpiA (BJG93_07885).
Step 2: D-Glyceraldehyde 3-phosphate <=> 3-Phospho-D-glyceroyl phosphate. D-Glyceraldehyde 3-phosphate + Orthophosphate + NAD+ <=> 3-Phospho-D-glyceroyl phosphate + NADH + H+ (R01061, EC 1.2.1.12). Catalysed by glyceraldehyde 3-phosphate dehydrogenase (phosphorylating): gap (BJG93_15380).
Step 3: 3-Phospho-D-glyceroyl phosphate <=> 3-Phospho-D-glycerate. ATP + 3-Phospho-D-glycerate <=> ADP + 3-Phospho-D-glyceroyl phosphate (R01512, EC 2.7.2.3). Catalysed by phosphoglycerate kinase: BJG93_15935.
Step 4: 3-Phospho-D-glycerate <=> 2-Phospho-D-glycerate. 2-Phospho-D-glycerate <=> 3-Phospho-D-glycerate (R01518, EC 5.4.2.11). Catalysed by 2,3-bisphosphoglycerate-dependent phosphoglycerate mutase: gpmA (BJG93_11305); 2,3-bisphosphoglycerate-dependent phosphoglycerate mutase: BJG93_15570.
Step 5: 2-Phospho-D-glycerate <=> Phosphoenolpyruvate. 2-Phospho-D-glycerate <=> Phosphoenolpyruvate + H2O (R00658, EC 4.2.1.11). Catalysed by enolase 1/2/3: eno (BJG93_03035).
Step 6: Phosphoenolpyruvate => Pyruvate. ATP + Pyruvate <=> ADP + Phosphoenolpyruvate (R00200, EC 2.7.1.40). Catalysed by pyruvate kinase: pyk (BJG93_15940).

Threonine biosynthesis, aspartate => homoserine => threonine (module M00018, complete in this genome)
Step 1: L-Aspartate => 4-Phospho-L-aspartate. Reaction R00480 (BJG93_03300), as in step 1 of module M00016.
Step 2: 4-Phospho-L-aspartate => L-Aspartate 4-semialdehyde. Reaction R02291 (asd), as in step 2 of module M00016.
Step 3: L-Aspartate 4-semialdehyde => L-Homoserine. L-Homoserine + NAD+ <=> L-Aspartate 4-semialdehyde + NADH + H+ (R01773, EC 1.1.1.3). Catalysed by homoserine dehydrogenase: BJG93_05950. Alternatively: L-Homoserine + NADP+ <=> L-Aspartate 4-semialdehyde + NADPH + H+ (R01775, EC 1.1.1.3). Catalysed by homoserine dehydrogenase: BJG93_05950.
Step 4: L-Homoserine => O-Phospho-L-homoserine. ATP + L-Homoserine <=> ADP + O-Phospho-L-homoserine (R01771, EC 2.7.1.39). Catalysed by homoserine kinase type II: BJG93_20770.
Step 5: O-Phospho-L-homoserine => L-Threonine. O-Phospho-L-homoserine + H2O <=> L-Threonine + Orthophosphate (R01466, EC 4.2.3.1). Catalysed by threonine synthase: thrC (BJG93_05945).

Pentose phosphate pathway, non-oxidative phase, fructose-6P => ribose-5P (module M00007, complete in this genome)
Step 1: D-Fructose 6-phosphate + D-Glyceraldehyde 3-phosphate <=> D-Erythrose 4-phosphate + D-Xylulose 5-phosphate (R01067, EC 2.2.1.1). Catalysed by transketolase: tkt (BJG93_15375), tkt (BJG93_26495), BJG93_28290, BJG93_28295.
Step 2: D-Erythrose 4-phosphate + D-Fructose 6-phosphate <=> Sedoheptulose 7-phosphate + D-Glyceraldehyde 3-phosphate. Sedoheptulose 7-phosphate + D-Glyceraldehyde 3-phosphate <=> D-Erythrose 4-phosphate + D-Fructose 6-phosphate (R08575, EC 2.2.1.2). Catalysed by transaldolase: tal (BJG93_08435).
Step 3: Sedoheptulose 7-phosphate + D-Glyceraldehyde 3-phosphate <=> D-Ribose 5-phosphate + D-Xylulose 5-phosphate (R01641, EC 2.2.1.1). Catalysed by transketolase: tkt, BJG93_28290, BJG93_28295.
Step 4: D-Xylulose 5-phosphate <=> D-Ribulose 5-phosphate. D-Ribulose 5-phosphate <=> D-Xylulose 5-phosphate (R01529, EC 5.1.3.1). Catalysed by ribulose-phosphate 3-epimerase: rpe (BJG93_14860), rpe (BJG93_19440).
Step 5: D-Ribulose 5-phosphate <=> D-Ribose 5-phosphate. D-Ribose 5-phosphate <=> D-Ribulose 5-phosphate (R01056, EC 5.3.1.6). Catalysed by ribose 5-phosphate isomerase A: rpiA (BJG93_06430).

Serine biosynthesis, glycerate-3P => serine (module M00020, complete in this genome)
Step 1: 3-Phospho-D-glycerate <=> 3-Phosphonooxypyruvate. 3-Phospho-D-glycerate + NAD+ <=> 3-Phosphonooxypyruvate + NADH + H+ (R01513, EC 1.1.1.95). Catalysed by D-3-phosphoglycerate dehydrogenase / 2-oxoglutarate reductase: BJG93_12440.
Step 2: 3-Phosphonooxypyruvate <=> O-Phospho-L-serine. O-Phospho-L-serine + 2-Oxoglutarate <=> 3-Phosphonooxypyruvate + L-Glutamate (R04173, EC 2.6.1.52). Catalysed by phosphoserine aminotransferase: serC (BJG93_01155), serC (BJG93_24160).
Step 3: O-Phospho-L-serine => L-Serine. O-Phospho-L-serine + H2O <=> L-Serine + Orthophosphate (R00582, EC 3.1.3.3). Catalysed by phosphoserine phosphatase: serB (BJG93_05720).

Phenylalanine biosynthesis, chorismate => phenylpyruvate => phenylalanine (module M00024, complete in this genome)
Step 1: Chorismate <=> Prephenate (R01715, EC 5.4.99.5). Catalysed by chorismate mutase: BJG93_00880; chorismate mutase / prephenate dehydratase: pheA (BJG93_01160).
Step 2: Prephenate => Phenylpyruvate. Prephenate <=> Phenylpyruvate + H2O + CO2 (R01373, EC 4.2.1.51, 4.2.1.91). Catalysed by cyclohexadienyl dehydratase: BJG93_13020; chorismate mutase / prephenate dehydratase: pheA.
Step 3: Phenylpyruvate => L-Phenylalanine. L-Phenylalanine + 2-Oxoglutarate <=> Phenylpyruvate + L-Glutamate (R00694, EC 2.6.1.57, 2.6.1.9). Catalysed by histidinol-phosphate aminotransferase: hisC; aromatic-amino-acid transaminase: BJG93_07610, BJG93_26265.

Citrate cycle, first carbon oxidation, oxaloacetate => 2-oxoglutarate (module M00010, complete in this genome)
Step 1: Oxaloacetate + Acetyl-CoA => Citrate. Citrate + CoA <=> Acetyl-CoA + H2O + Oxaloacetate (R00351, EC 2.3.3.1, 2.3.3.5). Catalysed by citrate synthase: BJG93_16390, gltA (BJG93_21045), gltA (BJG93_25910), BJG93_32190; 2-methylcitrate synthase: prpC (BJG93_18890), prpC (BJG93_21090).
Step 2: Citrate => Isocitrate. Citrate <=> cis-Aconitate + H2O (R01325, EC 4.2.1.3). Catalysed by aconitate hydratase: acnA (BJG93_21105); aconitate hydratase 2 / 2-methylisocitrate dehydratase: acnB (BJG93_28590). Then: Isocitrate <=> cis-Aconitate + H2O (R01900, EC 4.2.1.3). Catalysed by aconitate hydratase: acnA; aconitate hydratase 2 / 2-methylisocitrate dehydratase: acnB. Alternatively: Citrate <=> Isocitrate (R01324, EC 4.2.1.3). Catalysed by aconitate hydratase: acnA; aconitate hydratase 2 / 2-methylisocitrate dehydratase: acnB.
Step 3: Isocitrate => 2-Oxoglutarate. Isocitrate + NADP+ <=> Oxalosuccinate + NADPH + H+ (R01899, EC 1.1.1.42). Catalysed by isocitrate dehydrogenase: icd (BJG93_00095), BJG93_08480, BJG93_23040. Then: Oxalosuccinate <=> 2-Oxoglutarate + CO2 (R00268, EC 1.1.1.42). Catalysed by isocitrate dehydrogenase: icd, BJG93_08480, BJG93_23040. Alternatively: Isocitrate + NADP+ <=> 2-Oxoglutarate + CO2 + NADPH + H+ (R00267, EC 1.1.1.42). Catalysed by isocitrate dehydrogenase: icd, BJG93_08480, BJG93_23040.

Proline biosynthesis, glutamate => proline (module M00015, complete in this genome)
Step 1: L-Glutamate => L-Glutamyl 5-phosphate. ATP + L-Glutamate <=> ADP + L-Glutamyl 5-phosphate (R00239, EC 2.7.2.11). Catalysed by glutamate 5-kinase: proB (BJG93_15125).
Step 2: L-Glutamyl 5-phosphate => L-Glutamate 5-semialdehyde. L-Glutamate 5-semialdehyde + Orthophosphate + NADP+ <=> L-Glutamyl 5-phosphate + NADPH + H+ (R03313, EC 1.2.1.41). Catalysed by glutamate-5-semialdehyde dehydrogenase: BJG93_15445.
Step 3: L-Glutamate 5-semialdehyde => (S)-1-Pyrroline-5-carboxylate. L-Glutamate 5-semialdehyde <=> (S)-1-Pyrroline-5-carboxylate + H2O (R03314). Non-enzymatic.
Step 4: (S)-1-Pyrroline-5-carboxylate => L-Proline. L-Proline + NADP+ <=> (S)-1-Pyrroline-5-carboxylate + NADPH + H+ (R01251, EC 1.5.1.2). Catalysed by pyrroline-5-carboxylate reductase: BJG93_10475.

Arginine biosynthesis, ornithine => arginine (module M00844, complete in this genome)
Step 1: Carbamoyl phosphate + L-Ornithine => L-Citrulline. Carbamoyl phosphate + L-Ornithine <=> Orthophosphate + L-Citrulline (R01398, EC 2.1.3.3). Catalysed by ornithine carbamoyltransferase: argF (BJG93_16295).
Step 2: L-Citrulline + L-Aspartate => N-(L-Arginino)succinate. ATP + L-Citrulline + L-Aspartate <=> AMP + Diphosphate + N-(L-Arginino)succinate (R01954, EC 6.3.4.5). Catalysed by argininosuccinate synthase: argG (BJG93_04375).
Step 3: N-(L-Arginino)succinate => L-Arginine + Fumarate. N-(L-Arginino)succinate <=> Fumarate + L-Arginine (R01086, EC 4.3.2.1). Catalysed by argininosuccinate lyase: argH (BJG93_08880).

Methionine biosynthesis, aspartate => homoserine => methionine (module M00017, partly present)
Step 1: L-Aspartate => 4-Phospho-L-aspartate. Reaction R00480 (BJG93_03300), as in step 1 of module M00016.
Step 2: 4-Phospho-L-aspartate => L-Aspartate 4-semialdehyde. Reaction R02291 (asd), as in step 2 of module M00016.
Step 3: L-Aspartate 4-semialdehyde => L-Homoserine. Reaction R01773 (BJG93_05950), as in step 3 of module M00018. Alternatively: Reaction R01775 (BJG93_05950), as in step 3 of module M00018.
Step 4: L-Homoserine => O-Succinyl-L-homoserine. Succinyl-CoA + L-Homoserine <=> CoA + O-Succinyl-L-homoserine (R01777, EC 2.3.1.46). Catalysed by homoserine O-acetyltransferase/O-succinyltransferase: BJG93_05515, BJG93_12275, BJG93_29705.
Step 5: O-Succinyl-L-homoserine => L-Cystathionine. Reaction R03260. No gene is listed for this step.
Step 6: From the product of step 3: L-Homoserine => O-Phospho-L-homoserine. Reaction R01771 (BJG93_20770), as in step 4 of module M00018.
Step 7: O-Phospho-L-homoserine => L-Cystathionine. Reaction R13363. No gene is listed for this step.
Step 8: L-Cystathionine => L-Homocysteine. L-Cystathionine + H2O <=> L-Homocysteine + Ammonia + Pyruvate (R01286, EC 4.4.1.13). Catalysed by cysteine-S-conjugate beta-lyase: BJG93_05725, BJG93_16610.
Step 9: L-Homocysteine => L-Methionine. 5-Methyltetrahydrofolate + L-Homocysteine <=> Tetrahydrofolate + L-Methionine (R00946, EC 2.1.1.13). Catalysed by 5-methyltetrahydrofolate--homocysteine methyltransferase: BJG93_11530, metH (BJG93_11535). Alternatively: 5-Methyltetrahydropteroyltri-L-glutamate + L-Homocysteine <=> Tetrahydropteroyltri-L-glutamate + L-Methionine (R04405, EC 2.1.1.14). Catalysed by 5-methyltetrahydropteroyltriglutamate--homocysteine methyltransferase: metE (BJG93_30865).

Shikimate pathway, phosphoenolpyruvate + erythrose-4P => chorismate (module M00022, partly present)
Step 1: Phosphoenolpyruvate + D-Erythrose 4-phosphate => 2-Dehydro-3-deoxy-D-arabino-heptonate 7-phosphate. Phosphoenolpyruvate + D-Erythrose 4-phosphate + H2O <=> 2-Dehydro-3-deoxy-D-arabino-heptonate 7-phosphate + Orthophosphate (R01826, EC 2.5.1.54). Catalysed by 3-deoxy-7-phosphoheptulonate synthase: aroG (BJG93_10430), BJG93_24650.
Step 2: 2-Dehydro-3-deoxy-D-arabino-heptonate 7-phosphate => 3-Dehydroquinate. 2-Dehydro-3-deoxy-D-arabino-heptonate 7-phosphate <=> 3-Dehydroquinate + Orthophosphate (R03083, EC 4.2.3.4). Catalysed by 3-dehydroquinate synthase: aroB (BJG93_14245).
Step 3: 3-Dehydroquinate => 3-Dehydroshikimate. 3-Dehydroquinate <=> 3-Dehydroshikimate + H2O (R03084, EC 4.2.1.10). Catalysed by 3-dehydroquinate dehydratase II: aroQ (BJG93_15230), BJG93_21340, aroQ (BJG93_24230).
Step 4: 3-Dehydroshikimate => Shikimate. Shikimate + NADP+ <=> 3-Dehydroshikimate + NADPH + H+ (R02413, EC 1.1.1.25). Catalysed by shikimate dehydrogenase: aroE (BJG93_15260).
Step 5: Shikimate => Shikimate 3-phosphate. ATP + Shikimate <=> ADP + Shikimate 3-phosphate (R02412, EC 2.7.1.71). Catalysed by shikimate kinase: BJG93_14240.
Step 6: Shikimate 3-phosphate => 5-O-(1-Carboxyvinyl)-3-phosphoshikimate. Reaction R03460. No gene is listed for this step.
Step 7: 5-O-(1-Carboxyvinyl)-3-phosphoshikimate => Chorismate. 5-O-(1-Carboxyvinyl)-3-phosphoshikimate <=> Chorismate + Orthophosphate (R01714, EC 4.2.3.5). Catalysed by chorismate synthase: aroC (BJG93_02315).

Isoleucine biosynthesis, pyruvate => 2-oxobutanoate (module M00535, partly present)
Step 1: Pyruvate => (R)-2-Methylmalate. Reaction R07399. No gene is listed for this step.
Step 2: (R)-2-Methylmalate => 2-Methylmaleate. (R)-2-Methylmalate <=> 2-Methylmaleate + H2O (R03896, EC 4.2.1.35). Catalysed by 3-isopropylmalate/(R)-2-methylmalate dehydratase large subunit: leuC (BJG93_21040), BJG93_24555; 3-isopropylmalate/(R)-2-methylmalate dehydratase small subunit: leuD (BJG93_21030).
Step 3: 2-Methylmaleate => D-erythro-3-Methylmalate. 2-Methylmaleate + H2O <=> D-erythro-3-Methylmalate (R03898, EC 4.2.1.35). Catalysed by 3-isopropylmalate/(R)-2-methylmalate dehydratase large subunit: leuC, BJG93_24555; 3-isopropylmalate/(R)-2-methylmalate dehydratase small subunit: leuD.
Step 4: D-erythro-3-Methylmalate => 2-Oxobutanoate. 2-Oxobutanoate + CO2 + NADH + H+ <=> D-erythro-3-Methylmalate + NAD+ (R00994, EC 1.1.1.85). Catalysed by 3-isopropylmalate dehydrogenase: leuB (BJG93_21025).

Further reactions
  N-Acetyl-L-citrulline => L-Citrulline. N-Acetyl-L-citrulline + H2O <=> Acetate + L-Citrulline (R09107, EC 3.5.1.16). Catalysed by acetylornithine deacetylase: argE.
  L-Threonine => 2-Oxobutanoate. L-Threonine <=> 2-Oxobutanoate + Ammonia (R00996, EC 4.3.1.19). Catalysed by threonine dehydratase: BJG93_05650, ilvA (BJG93_10825), eutB (BJG93_22445).
  L-Methionine => S-Adenosyl-L-methionine. Orthophosphate + Diphosphate + S-Adenosyl-L-methionine <=> ATP + L-Methionine + H2O (R00177, EC 2.5.1.6). Catalysed by S-adenosylmethionine synthetase: metK (BJG93_12200).
  S-Adenosyl-L-homocysteine => S-Ribosyl-L-homocysteine. S-Adenosyl-L-homocysteine + H2O <=> S-Ribosyl-L-homocysteine + Adenine (R00194, EC 3.2.2.9). Catalysed by adenosylhomocysteine nucleosidase: BJG93_02160.
  D-Fructose 1,6-bisphosphate <=> D-Glyceraldehyde 3-phosphate. D-Fructose 1,6-bisphosphate <=> Glycerone phosphate + D-Glyceraldehyde 3-phosphate (R01068, EC 4.1.2.13). Catalysed by fructose-bisphosphate aldolase, class I: BJG93_26630; fructose-bisphosphate aldolase, class II: fba (BJG93_15945), fba (BJG93_19445).
  3-(4-Hydroxyphenyl)pyruvate => L-Tyrosine. L-Tyrosine + 2-Oxoglutarate <=> 3-(4-Hydroxyphenyl)pyruvate + L-Glutamate (R00734, EC 2.6.1.57, 2.6.1.9). Catalysed by histidinol-phosphate aminotransferase: hisC; aromatic-amino-acid transaminase: BJG93_07610, BJG93_26265.
  Prephenate => L-Arogenate. Oxaloacetate + L-Arogenate <=> L-Aspartate + Prephenate (R01731, EC 2.6.1.57). Catalysed by aromatic-amino-acid transaminase: BJG93_07610, BJG93_26265.
  L-Arogenate => L-Phenylalanine. L-Arogenate <=> L-Phenylalanine + H2O + CO2 (R00691, EC 4.2.1.51, 4.2.1.91). Catalysed by cyclohexadienyl dehydratase: BJG93_13020; chorismate mutase / prephenate dehydratase: pheA.
  L-Serine => O-Acetyl-L-serine. L-Serine + Acetyl-CoA <=> O-Acetyl-L-serine + CoA (R00586, EC 2.3.1.30). Catalysed by serine O-acetyltransferase: cysE (BJG93_03255), BJG93_23230.
  L-Serine + L-Homocysteine => L-Cystathionine. L-Serine + L-Homocysteine <=> L-Cystathionine + H2O (R01290, EC 4.2.1.22). Catalysed by cystathionine beta-synthase: BJG93_16650.
  D-Ribose 5-phosphate => 5-Phospho-alpha-D-ribose 1-diphosphate. ATP + D-Ribose 5-phosphate <=> AMP + 5-Phospho-alpha-D-ribose 1-diphosphate (R01049, EC 2.7.6.1). Catalysed by ribose-phosphate pyrophosphokinase: BJG93_11065.
  N6-(L-1,3-Dicarboxypropyl)-L-lysine => L-Lysine. N6-(L-1,3-Dicarboxypropyl)-L-lysine + NAD+ + H2O <=> L-Lysine + 2-Oxoglutarate + NADH + H+ (R00715, EC 1.5.1.7). Catalysed by saccharopine dehydrogenase (NAD+, L-lysine forming): BJG93_27770.
  3-Methyl-2-oxobutanoic acid => alpha-Isopropylmalate. alpha-Isopropylmalate + CoA <=> Acetyl-CoA + 3-Methyl-2-oxobutanoic acid + H2O (R01213, EC 2.3.3.13). Catalysed by 2-isopropylmalate synthase: leuA (BJG93_02505), BJG93_07925.
  alpha-Isopropylmalate => (2R,3S)-3-Isopropylmalate. (2R,3S)-3-Isopropylmalate <=> alpha-Isopropylmalate (R10170, EC 4.2.1.33). Catalysed by 3-isopropylmalate/(R)-2-methylmalate dehydratase large subunit: leuC, BJG93_24555; 3-isopropylmalate/(R)-2-methylmalate dehydratase small subunit: leuD.
  (2R,3S)-3-Isopropylmalate => 4-Methyl-2-oxopentanoate. (2R,3S)-3-Isopropylmalate + NAD+ <=> 4-Methyl-2-oxopentanoate + CO2 + NADH + H+ (R10052, EC 1.1.1.85). Catalysed by 3-isopropylmalate dehydrogenase: leuB.
  L-Glutamate => L-Glutamine. ATP + L-Glutamate + Ammonia <=> ADP + Orthophosphate + L-Glutamine (R00253, EC 6.3.1.2). Catalysed by glutamine synthetase: glnA (BJG93_02810), glnA (BJG93_17740), BJG93_24600, glnT (BJG93_31240).
  L-Glutamine => L-Glutamate. 2 L-Glutamate + NADP+ <=> L-Glutamine + 2-Oxoglutarate + NADPH + H+ (R00114, EC 1.4.1.13). Catalysed by glutamate synthase (NADPH) large chain: BJG93_14270; glutamate synthase (NADPH) small chain: BJG93_14275.
  L-Threonine <=> Glycine. L-Threonine <=> Glycine + Acetaldehyde (R00751, EC 4.1.2.48). Catalysed by threonine aldolase: ltaE (BJG93_18550), BJG93_29750.
  Glycine <=> L-Serine. 5,10-Methylenetetrahydrofolate + Glycine + H2O <=> Tetrahydrofolate + L-Serine (R00945, EC 2.1.2.1). Catalysed by glycine hydroxymethyltransferase: BJG93_10245, BJG93_26830.
  L-Serine => Pyruvate. L-Serine <=> Pyruvate + Ammonia (R00220, EC 4.3.1.17, 4.3.1.19). Catalysed by L-serine dehydratase: BJG93_13060, BJG93_26875; threonine dehydratase: BJG93_05650, ilvA, eutB.
  2-Oxoglutarate <=> L-Glutamate. L-Alanine + 2-Oxoglutarate <=> Pyruvate + L-Glutamate (R00258, EC 2.6.1.2). Catalysed by alanine-synthesizing transaminase: BJG93_00045, BJG93_05955.
  (S)-1-Pyrroline-5-carboxylate => L-Proline. L-Proline + NAD+ <=> (S)-1-Pyrroline-5-carboxylate + NADH + H+ (R01248, EC 1.5.1.2). Catalysed by pyrroline-5-carboxylate reductase: BJG93_10475.
  O-Acetyl-L-serine => S-Sulfo-L-cysteine. O-Acetyl-L-serine + Thiosulfate <=> S-Sulfo-L-cysteine + Acetate (R03132, EC 2.5.1.144). Catalysed by S-sulfo-L-cysteine synthase (O-acetyl-L-serine-dependent): cysM (BJG93_01225).
  L-Histidinol => L-Histidine. L-Histidinol + 2 NAD+ + H2O <=> L-Histidine + 2 NADH + 2 H+ (R01158, EC 1.1.1.23). Catalysed by histidinol dehydrogenase: hisD.
  L-Leucine <=> 4-Methyl-2-oxopentanoate. L-Leucine + 2-Oxoglutarate <=> 4-Methyl-2-oxopentanoate + L-Glutamate (R01090, EC 2.6.1.42). Catalysed by branched-chain amino acid aminotransferase: BJG93_15920.

Modules complete in this genome
  Valine/isoleucine biosynthesis, pyruvate => valine / 2-oxobutanoate => isoleucine (M00019)
  Serine biosynthesis, glycerate-3P => serine (M00020)
  Tryptophan biosynthesis, chorismate => tryptophan (M00023)
  Phenylalanine biosynthesis, chorismate => phenylpyruvate => phenylalanine (M00024)
  Histidine biosynthesis, PRPP => histidine (M00026)
  Ornithine biosynthesis, glutamate => ornithine (M00028)
  Citrate cycle, first carbon oxidation, oxaloacetate => 2-oxoglutarate (M00010)
  Glycolysis, core module involving three-carbon compounds (M00002)
  PRPP biosynthesis, ribose-5P => PRPP (M00005)
  Pentose phosphate pathway, non-oxidative phase, fructose-6P => ribose-5P (M00007)
  Proline biosynthesis, glutamate => proline (M00015)
  Lysine biosynthesis, succinyl-DAP pathway, aspartate => lysine (M00016)
  Threonine biosynthesis, aspartate => homoserine => threonine (M00018)
  Isoleucine biosynthesis, threonine => 2-oxobutanoate => isoleucine (M00570)
  Leucine biosynthesis, 2-oxoisovalerate => 2-oxoisocaproate (M00432)
  Arginine biosynthesis, ornithine => arginine (M00844)
